GCA_000026225.1 (dienerlab/2026_strain_course): benzoate degradation I (aerobic)
Organism: an organism or community that the file does not name
13 reactions and 2 genes.

1. benzoate 1,2-dioxygenase, EC 1.14.12.10
   H+ + O2 + NADH + Benzoate => NAD + cis-1,2-dihydroxybenzoate  (cytosol)
   Genes: CU928158_2_1391

2. (1R,6S)-1,6-dihydroxycyclohexa-2,4-diene-1-carboxylate:NAD+ oxidoreductase (decarboxylating), EC 1.3.1.25
   NAD + cis-1,2-dihydroxybenzoate => CO2 + NADH + Catechol  (cytosol)
   Genes: CU928158_2_1394

3. rxn03898, EC 1.14.12.10
   H+ + O2 + NADPH + Benzoate => NADP + cis-1,2-dihydroxybenzoate  (cytosol)
   Genes: CU928158_2_1391

4. benzoate,NADH:oxygen oxidoreductase (1,2-hydroxylating), EC 1.14.12.10
   H+ + O2 + NADH + Benzoate => NAD + 1,2-Dihydroxycyclohexa-3,5-diene-1-carboxylate  (cytosol)
   Genes: CU928158_2_1391

5. 1,6-dihydroxycyclohexa-2,4-diene-1-carboxylate:NAD+ oxidoreductase, EC 1.3.1.25
   NAD + 1,2-Dihydroxycyclohexa-3,5-diene-1-carboxylate => CO2 + NADH + Catechol  (cytosol)
   Genes: CU928158_2_1394

6. 2-fluorobenzoate,NADH:oxygen oxidoreductase (1,2-hydroxylating), EC 1.14.12.10
   H+ + O2 + NADH + 2-Fluorobenzoate => NAD + 2-Fluorocyclohexadiene-cis,cis-1,2-diol-1-carboxylate  (cytosol)
   Genes: CU928158_2_1391

7. 2-fluorobenzoate,NADH:oxygen oxidoreductase (1,2-hydroxylating), EC 1.14.12.10
   H+ + O2 + NADH + 2-Fluorobenzoate => NAD + 6-Fluorocyclohexadiene-cis,cis-1,2-diol-1-carboxylate  (cytosol)
   Genes: CU928158_2_1391

8. 3-fluorobenzoate,NADH:oxygen oxidoreductase (1,2-hydroxylating), EC 1.14.12.10
   H+ + O2 + NADH + 3-Fluorobenzoate => NAD + 3-Fluorocyclohexadiene-cis,cis-1,2-diol-1-carboxylate  (cytosol)
   Genes: CU928158_2_1391

9. 3-fluorocyclohexadiene-cis,cis-1,2-diol-1-carboxylate:NAD+oxidoreductase (decarboxylating), EC 1.3.1.25
   NAD + 3-Fluorocyclohexadiene-cis,cis-1,2-diol-1-carboxylate <=> CO2 + NADH + 3-Fluorocatechol  (cytosol)
   Genes: CU928158_2_1394

10. 3-fluorobenzoate,NADH:oxygen oxidoreductase (1,2-hydroxylating), EC 1.14.12.10
   H+ + O2 + NADH + 3-Fluorobenzoate => NAD + 5-Fluorocyclohexadiene-cis,cis-1,2-diol-1-carboxylate  (cytosol)
   Genes: CU928158_2_1391

11. 5-Fluorocyclohexadiene-cis,cis-1,2-diol-1-carboxylate:NAD+oxidoreductase (decarboxylating), EC 1.3.1.25
   NAD + 5-Fluorocyclohexadiene-cis,cis-1,2-diol-1-carboxylate <=> CO2 + NADH + 4-Fluorocatechol  (cytosol)
   Genes: CU928158_2_1394

12. 4-fluorocyclohexadiene-cis,cis-1,2-diol-1-carboxylate:NAD+oxidoreductase (decarboxylating), EC 1.3.1.25
   NAD + 4-Fluorocyclohexadiene-cis,cis-1,2-diol-1-carboxylate <=> CO2 + NADH + 4-Fluorocatechol  (cytosol)
   Genes: CU928158_2_1394

13. 4-fluorobenzoate,NADH:oxygen oxidoreductase (1,2-hydroxylating), EC 1.14.12.10
   H+ + O2 + NADH + 4-Fluorobenzoate => NAD + 4-Fluorocyclohexadiene-cis,cis-1,2-diol-1-carboxylate  (cytosol)
   Genes: CU928158_2_1391

Genes: CU928158_2_1394, CU928158_2_1391